Pathway: Taurine and hypotaurine metabolism - Yersinia pseudotuberculosis EP2/+
KEGG pathway ypr00430
Organism: Yersinia pseudotuberculosis EP2/+ (Prokaryotes > Bacteria > Enterobacteria > Yersinia)
The steps and any description are KEGG's general ones. This genome's genes are matched to them by orthology.
Class: Metabolism > Metabolism of other amino acids

[Phosphate acetyltransferase-acetate kinase pathway, acetyl-CoA => acetate (module M00579, complete in this genome)]
1) Acetyl-CoA <=> Acetyl phosphate. Acetyl-CoA + Orthophosphate <=> CoA + Acetyl phosphate (R00230, EC 2.3.1.8). Catalysed by phosphate acetyltransferase: pta (BZ20_3612).
2) Acetyl phosphate <=> Acetate. ATP + Acetate <=> ADP + Acetyl phosphate (R00315, EC 2.7.2.1). Catalysed by acetate kinase: ackA (BZ20_3613).

[Further reactions]
  Taurine => 5-L-Glutamyl-taurine. (5-L-Glutamyl)-peptide + Taurine <=> Peptide + 5-L-Glutamyl-taurine (R01687, EC 2.3.2.2). Catalysed by gamma-glutamyltranspeptidase / glutathione hydrolase: ggt (BZ20_1122).
  Taurine => Aminoacetaldehyde + Sulfite. Taurine + 2-Oxoglutarate + Oxygen <=> Sulfite + Aminoacetaldehyde + Succinate + CO2 (R05320, EC 1.14.11.17). Catalysed by taurine dioxygenase: tauD (BZ20_2376).

[Modules complete in this genome]
  Phosphate acetyltransferase-acetate kinase pathway, acetyl-CoA => acetate (M00579)
